Generic genome-scale metabolic model of Homo sapiens (saracardoso/Metabolic_Models): Serotonin and melatonin biosynthesis
Organism: Homo sapiens
13 reactions and 29 genes.

1. HMR_4537, EC 1.14.16.4
   O2 + tetrahydrobiopterin + tryptophan -> 4alpha-hydroxytetrahydrobiopterin + 5-hydroxy-L-tryptophan  (cytosol)
   Genes: TPH1 or TPH2

2. HMR_4545, EC 4.1.1.28
   5-hydroxy-L-tryptophan + H+ -> CO2 + serotonin  (cytosol)
   Genes: DDC
   Evidence: PMID 11513473

3. HMR_4546, EC 2.3.1.87
   acetyl-CoA + serotonin -> CoA + H+ + N-acetyl-serotonin  (cytosol)
   Genes: AANAT

4. HMR_4547, EC 2.1.1.4
   N-acetyl-serotonin + SAM -> H+ + melatonin + SAH  (cytosol)
   Genes: ASMT

5. HMR_4548, EC 1.14.14.1
   6-hydroxymelatonin + H+ <-> hydroxide + melatonin  (cytosol)
   Genes: CYP1B1 or CYP1A1 or CYP1A2
   Evidence: PMID 12044950

6. HMR_4552
   hydroxide + melatonin <-> melatonin radical  (cytosol)
   Evidence: PMID 12044950

7. HMR_4553
   cyclic-3-hydroxymelatonin + H2O <-> hydroxide + melatonin radical  (cytosol)
   Evidence: PMID 12044950

8. HMR_4550, EC 1.13.11.52
   melatonin + O2 -> formyl-N-acetyl-5-methoxykynurenamine  (cytosol)
   Genes: IDO1 or IDO2
   Evidence: PMID 12044950, 12044950

9. HMR_4558, EC 1.4.3.4
   H2O + O2 + serotonin -> 5-hydroxyindoleacetaldehyde + H+ + H2O2 + NH3  (cytosol)
   Genes: MAOB or MAOA

10. HMR_4559, EC 1.2.1.3
   5-hydroxyindoleacetaldehyde + H2O + NAD+ -> 5-hydroxyindoleacetate + 2 H+ + NADH  (cytosol)
   Genes: ALDH3A2 or ALDH2 or ALDH1B1 or ALDH9A1 or ALDH7A1
   Evidence: PMID 8155713, 8605195

11. HMR_4560, EC 1.2.3.1
   5-hydroxyindoleacetaldehyde + H2O + O2 -> 5-hydroxyindoleacetate + H+ + H2O2  (cytosol)
   Genes: AOX1
   Evidence: PMID 11569919, 16143537

12. HMR_4561, EC 1.1.1.1
   5-hydroxyindoleacetaldehyde + H+ + NADPH <-> 5-hydroxytryptophol + NADP+  (cytosol)
   Genes: ADHFE1 or ADH6 or ADH1A or ADH7 or ADH1B or ADH5 or ADH4 or ADH1C
   Evidence: PMID 10336614, 10336614, 10336614

13. HMR_4563, EC 2.1.1.6
   5-hydroxytryptophol + SAM -> 5-methoxytryptophol + H+ + SAH  (cytosol)
   Genes: COMT or LRRC51 or TOMT
   Evidence: PMID 7743212, 11821057

Genes: TPH1, TPH2, DDC, AANAT, ASMT, CYP1B1, CYP1A1, CYP1A2, IDO1, IDO2, MAOB, MAOA, ALDH3A2, ALDH2, ALDH1B1, ALDH9A1, ALDH7A1, AOX1, ADHFE1, ADH6, ADH1A, ADH7, ADH1B, ADH5, ADH4, ADH1C, COMT, LRRC51, TOMT